A KEGG organism pathway
Organism: Mycobacteroides abscessus subsp. bolletii 50594 (Prokaryotes > Bacteria > Actinomycetota > Mycobacteroides)
Derived from the reference map by orthology, which does not show that the pathway is active here.

Reaction sequence 1
(1) L-Glutamate => 4-Aminobutanoate. L-Glutamate <=> 4-Aminobutanoate + CO2 (R00261, EC 4.1.1.15). Catalysed by glutamate decarboxylase: MASS_3752.
(2) 4-Aminobutanoate <=> Succinate semialdehyde. 4-Aminobutanoate + 2-Oxoglutarate <=> Succinate semialdehyde + L-Glutamate (R01648, EC 2.6.1.19). Catalysed by 4-aminobutyrate aminotransferase: MASS_4454; 4-aminobutyrate aminotransferase / (S)-3-amino-2-methylpropionate transaminase / 5-aminovalerate transaminase: MASS_0834, MASS_4242.
(3) Succinate semialdehyde => Succinate. Succinate semialdehyde + NAD+ + H2O <=> Succinate + NADH + H+ (R00713, EC 1.2.1.16). Catalysed by succinate-semialdehyde dehydrogenase / glutarate-semialdehyde dehydrogenase: gabD1 (MASS_3501), MASS_4243, MASS_4386, MASS_4455. Alternatively: Succinate semialdehyde + NADP+ + H2O <=> Succinate + NADPH + H+ (R00714, EC 1.2.1.16, 1.2.1.79). Catalysed by succinate-semialdehyde dehydrogenase / glutarate-semialdehyde dehydrogenase: gabD1, MASS_4243, MASS_4386, MASS_4455.

Further reactions
- Acetyl-CoA <=> Acetoacetyl-CoA. 2 Acetyl-CoA <=> CoA + Acetoacetyl-CoA (R00238, EC 2.3.1.9). Catalysed by acetyl-CoA C-acetyltransferase: MASS_0847, MASS_0861, MASS_1190, MASS_1455, MASS_3838, MASS_4168, MASS_4479.
- (S)-3-Hydroxy-3-methylglutaryl-CoA => Acetoacetate + Acetyl-CoA. (S)-3-Hydroxy-3-methylglutaryl-CoA <=> Acetyl-CoA + Acetoacetate (R01360, EC 4.1.3.4). Catalysed by hydroxymethylglutaryl-CoA lyase: MASS_4678.
- Acetoacetate => Acetoacetyl-CoA. ATP + Acetoacetate + CoA <=> AMP + Diphosphate + Acetoacetyl-CoA (R01357, EC 6.2.1.16). Catalysed by acetoacetyl-CoA synthetase: MASS_4409.
- Succinate <=> Fumarate. Quinone + Succinate <=> Hydroquinone + Fumarate (R02164, EC 1.3.5.1). Catalysed by succinate dehydrogenase flavoprotein subunit: MASS_3689, MASS_4459; succinate dehydrogenase iron-sulfur subunit: sdhB (MASS_3690), MASS_4460; succinate dehydrogenase cytochrome b subunit: MASS_3687; succinate dehydrogenase membrane anchor subunit: MASS_3688.
- (R)-Malate <=> Pyruvate. (R)-Malate + NAD+ <=> Pyruvate + CO2 + NADH + H+ (R00215, EC 1.1.1.83). Catalysed by tartrate dehydrogenase/decarboxylase / D-malate dehydrogenase: MASS_4456.
- Pyruvate => (S)-2-Acetolactate. (S)-2-Acetolactate + CO2 <=> 2 Pyruvate (R00226, EC 2.2.1.6). Catalysed by acetolactate synthase I/II/III large subunit: MASS_2092, MASS_3261, MASS_3500; acetolactate synthase I/III small subunit: ilvH (MASS_3260).
- (R)-Acetoin <=> (R,R)-Butane-2,3-diol. (R,R)-Butane-2,3-diol + NAD+ <=> (R)-Acetoin + NADH + H+ (R02946, EC 1.1.1.4). Catalysed by meso-butanediol dehydrogenase / (S,S)-butanediol dehydrogenase / diacetyl reductase: MASS_0662.
- Diacetyl => (R)-Acetoin. (R)-Acetoin + NAD+ <=> Diacetyl + NADH + H+ (R02855, EC 1.1.1.303). Catalysed by meso-butanediol dehydrogenase / (S,S)-butanediol dehydrogenase / diacetyl reductase: MASS_0662.
- Diacetyl => (S)-Acetoin. Diacetyl + NADH + H+ <=> (S)-Acetoin + NAD+ (R09078, EC 1.1.1.304). Catalysed by meso-butanediol dehydrogenase / (S,S)-butanediol dehydrogenase / diacetyl reductase: MASS_0662.
- (S)-Acetoin <=> (S,S)-Butane-2,3-diol. (S,S)-Butane-2,3-diol + NAD+ <=> (S)-Acetoin + NADH + H+ (R03707, EC 1.1.1.76). Catalysed by meso-butanediol dehydrogenase / (S,S)-butanediol dehydrogenase / diacetyl reductase: MASS_0662.
- Pyruvate => Acetyl-CoA. 2 Reduced ferredoxin + Acetyl-CoA + CO2 + 2 H+ <=> 2 Oxidized ferredoxin + Pyruvate + CoA (R01196, EC 1.2.7.11). Catalysed by 2-oxoglutarate/2-oxoacid ferredoxin oxidoreductase subunit alpha: MASS_1690; 2-oxoglutarate/2-oxoacid ferredoxin oxidoreductase subunit beta: MASS_1691.
- Butanal => Butanoyl-CoA. Butanal + CoA + NAD+ <=> Butanoyl-CoA + NADH + H+ (R01172, EC 1.2.1.10). Catalysed by acetaldehyde dehydrogenase: MASS_0595.
- Crotonoyl-CoA <=> (S)-3-Hydroxybutanoyl-CoA. (S)-3-Hydroxybutanoyl-CoA <=> Crotonoyl-CoA + H2O (R03026, EC 4.2.1.17). Catalysed by enoyl-CoA hydratase: MASS_1183, MASS_2683, MASS_3322; 3-hydroxyacyl-CoA dehydrogenase / enoyl-CoA hydratase / 3-hydroxybutyryl-CoA epimerase: MASS_0862.
- (S)-3-Hydroxybutanoyl-CoA <=> Acetoacetyl-CoA. (S)-3-Hydroxybutanoyl-CoA + NAD+ <=> Acetoacetyl-CoA + NADH + H+ (R01975, EC 1.1.1.35). Catalysed by 3-hydroxyacyl-CoA dehydrogenase / enoyl-CoA hydratase / 3-hydroxybutyryl-CoA epimerase: MASS_0862.
- (S)-3-Hydroxybutanoyl-CoA <=> Acetoacetyl-CoA. (S)-3-Hydroxybutanoyl-CoA + NADP+ <=> Acetoacetyl-CoA + NADPH + H+ (R01976, EC 1.1.1.157). Catalysed by 3-hydroxybutyryl-CoA dehydrogenase: MASS_0728, MASS_4104.
- (S)-3-Hydroxybutanoyl-CoA <=> (R)-3-Hydroxybutanoyl-CoA (R03276, EC 5.1.2.3). Catalysed by 3-hydroxyacyl-CoA dehydrogenase / enoyl-CoA hydratase / 3-hydroxybutyryl-CoA epimerase: MASS_0862.
- (R)-3-Hydroxybutanoyl-CoA <=> Poly-beta-hydroxybutyrate. n (R)-3-Hydroxybutanoyl-CoA <=> Poly-beta-hydroxybutyrate + n CoA (R04254, EC 2.3.1.304). Catalysed by poly[(R)-3-hydroxyalkanoate] polymerase subunit PhaC: MASS_2856.
- Maleic acid <=> Fumarate (R01087, EC 5.2.1.1). Catalysed by maleate isomerase: MASS_4450.
- meso-2,3-Butanediol <=> (R)-Acetoin. meso-2,3-Butanediol + NAD+ <=> (R)-Acetoin + NADH + H+ (R10505, EC 1.1.1.-). Catalysed by meso-butanediol dehydrogenase / (S,S)-butanediol dehydrogenase / diacetyl reductase: MASS_0662.

Name of this pathway: Butanoate metabolism - Mycobacteroides abscessus subsp. bolletii 50594
KEGG pathway mabb00650
Class: Metabolism > Carbohydrate metabolism

Modules complete in this genome
- GABA (gamma-Aminobutyrate) shunt (M00027)
